One subsystem of KBase model GCF_000018285.1, a genome-scale metabolic model of Shewanella pealeana ATCC 700345: 5 reactions and 15 genes.
The model file names no subsystems; reactions are grouped by the subsystem or pathway that their identifiers have in BiGG, VMH, KEGG or MetaCyc, so a group may be only a fragment of its pathway.

reaction | equation | compartment | EC | gene rule | PMID
gamma-L-Glutamyl-L-cysteine:glycine ligase (ADP-forming) | ATP + Glycine + gamma-Glutamylcysteine -> ADP + Phosphate + GSH + H+ | cytosol | 6.3.2.3 | SPEA_RS03185 and SPEA_RS17020 and SPEA_RS12095 | -
glutathione gamma-glutamylaminopeptidase | H2O + GSH <-> L-Glutamate + Cys-Gly | cytosol | 2.3.2.2, 3.4.19.13 | SPEA_RS09780 | -
L-Glutamate:L-cysteine gamma-ligase (ADP-forming) | ATP + L-Glutamate + L-Cysteine -> ADP + Phosphate + H+ + gamma-Glutamylcysteine | cytosol | 6.3.2.2 | SPEA_RS06355 | -
L-cysteinylglycine dipeptidase | H2O + Cys-Gly <-> Glycine + L-Cysteine | cytosol | 3.4.11.1, 3.4.11.2, 3.4.11.23 | SPEA_RS15240 or (SPEA_RS04765 and SPEA_RS02085) or (SPEA_RS10135 and SPEA_RS04325) or SPEA_RS16275 or SPEA_RS12895 or (SPEA_RS14605 and SPEA_RS03695) or SPEA_RS12895 | -
glutathione:NADP+ oxidoreductase | NADP + 2 GSH <-> NADPH + H+ + Oxidized glutathione | cytosol | 1.6.4.2, 1.8.1.7 | SPEA_RS21340 | -

Genes: SPEA_RS03185, SPEA_RS17020, SPEA_RS12095, SPEA_RS06355, SPEA_RS15240, SPEA_RS04765, SPEA_RS02085, SPEA_RS10135, SPEA_RS04325, SPEA_RS16275, SPEA_RS12895, SPEA_RS14605, SPEA_RS03695, SPEA_RS09780, SPEA_RS21340

Subsystem: Glutathione metabolism